One subsystem of ccme_p (ZOROLOLO/Chroococcidiopsis_GEM), a genome-scale metabolic model of an organism or community that the file does not name: 3 reactions and 1 gene.

1. polyphosphate kinase, EC 2.7.4.1
   PPi + ATP <-> ADP + Triphosphate  (cytosol)
   Genes: NZ_CP083761_1_3457

2. Guanosine 3'-diphosphate 5'-triphosphate 5'-phosphohydrolase, EC 3.6.1.40
   H2O + Guanosine 5'-triphosphate,3'-diphosphate -> Phosphate + H+ + Guanosine 3',5'-bis(diphosphate)  (cytosol)

3. polyphosphate kinase, EC 2.7.4.1
   Phosphate + ATP -> PPi + ADP  (cytosol)
   Genes: NZ_CP083761_1_3457

Subsystem: polyphosphate metabolism